UTI89 (PaulineGHG/aucomana): CDP-diacylglycerol biosynthesis II
Organism: an organism or community that the file does not name
4 reactions and 6 genes.

1. glycerol-3-phosphate dehydrogenase (NAD+)
   H+ + glycerone phosphate + NAD(P)H → sn-glycerol 3-phosphate + NAD(P)+  (cytosol)
   Genes: UTI89_C4149

2. glycerol-3-phosphate acyltransferase
   an acyl-[acyl-carrier protein] + sn-glycerol 3-phosphate → a 1-acyl-sn-glycerol 3-phosphate + a soluble [acyl-carrier protein]  (cytosol)
   Genes: UTI89_C4611

3. 1-acyl-sn-glycerol-3-phosphate acyltransferase
   an acyl-[acyl-carrier protein] + a 1-acyl-sn-glycerol 3-phosphate → a 1,2-diacyl-sn-glycerol 3-phosphate + a soluble [acyl-carrier protein]  (cytosol)
   Genes: (UTI89_C3444) or (UTI89_C4450)

4. phosphatidate cytidylyltransferase
   H+ + CTP + a 1,2-diacyl-sn-glycerol 3-phosphate → a CDP-diacylglycerol + diphosphate  (cytosol)
   Genes: (UTI89_C1631) or (UTI89_C0190)